Ascorbate and aldarate metabolism in Escherichia coli 9 0111
Subsystem of AGORA2 Escherichia coli 9 0111, a genome-scale metabolic model of Escherichia coli 9 0111, version 2.01. It holds 8 reactions and 13 genes.

1. 2-Dehydro-3-deoxy-L-arabinonate hydro-lyase, EC 4.2.1.43
   2-Dehydro-3-deoxy-L-pentonate -> 2,5-Dioxopentanoate + H2O  (cytosol)
   Genes: EC90111_RS20020 or WP_000360027.1 or WP_000048194.1 or EC90111_RS20090

2. L-ascorbate 6-phosphate lactonase, EC 3.1.1.-
   L-ascorbate-6-phosphate + H2O -> 3-keto-L-gulonate-6-phosphate + H+  (cytosol)
   Genes: EC90111_RS08775

3. galactarate dehydratase, EC 4.2.1.42
   D-Galactarate -> 5-Dehydro-4-deoxy-D-glucarate + H2O  (cytosol)
   Genes: EC90111_RS06725 or (EC90111_RS13260 or WP_001226587.1)

4. 5-dehydro-4-deoxyglucarate aldolase, EC 4.1.2.20
   5-Dehydro-4-deoxy-D-glucarate -> 2-Hydroxy-3-oxopropanoate + Pyruvate  (cytosol)
   Genes: EC90111_RS06735

5. 2-dehydro-3-deoxyglucarate aldolase (EC 4.1.2.20)
   2-Hydroxy-3-oxopropanoate + Pyruvate <-> 2-Dehydro-3-deoxy-D-glucarate  (cytosol)
   Genes: EC90111_RS06735

6. glucarate dehydratase, EC 4.2.1.40
   D-glucarate(2-) -> 5-Dehydro-4-deoxy-D-glucarate + H2O  (cytosol)
   Genes: WP_000211758.1 or WP_000098264.1 or EC90111_RS23210

7. D-glucarate hydro-lyase, EC 4.2.1.40
   D-glucarate(2-) -> 2-Dehydro-3-deoxy-D-glucarate + H2O  (cytosol)
   Genes: WP_000098264.1 or WP_000211758.1 or EC90111_RS23210

8. L-Gulono-1,4-lactone lactonohydrolase
   L-gulono-1,4-lactone + H2O <-> L-gulonate + H+  (cytosol)
   Genes: WP_000635555.1

Genes: EC90111_RS20020, WP_000360027.1, WP_000048194.1, EC90111_RS20090, EC90111_RS06735, EC90111_RS08775, EC90111_RS06725, EC90111_RS13260, WP_001226587.1, WP_000211758.1, WP_000098264.1, EC90111_RS23210, WP_000635555.1